Organism: Saccharomyces cerevisiae S288C
Source: YMDB

Proteins
Probable 1-acyl-sn-glycerol-3-phosphate acyltransferase (SLC1, YDL052C, P33333); Glycerol-3-phosphate O-acyltransferase 1 (GPT1, YBL011W, P32784); Glycerol-3-phosphate O-acyltransferase 2 (GPT2, YKR067W, P36148); Lysophospholipid acyltransferase (ALE1, YOR175C, Q08548); CDP-diacylglycerol--glycerol-3-phosphate 3-phosphatidyltransferase (PGS1, YCL004W, P25578); Phosphatidate cytidylyltransferase (CDS1, YBR029C, P38221); Cardiolipin synthase (CRD1, YDL142C, Q07560); Lipase 5 (TGL5, YOR081C, Q12043); Lipase 4 (TGL4, YKR089C, P36165); Phosphatidylglycerophosphatase GEP4, mitochondrial (GEP4, YHR100C, P38812); Taz1p (N1NWI7); Cld1p (N1P9W4); Mitochondrial distribution and morphology protein 35 (MDM35, YKL053C-A, O60200); Mitochondrial distribution and morphology protein 10 (MDM10, YAL010C, P18409); Maintenance of mitochondrial morphology protein 1 (MMM1, YLL006W, P41800); Mitochondrial distribution and morphology protein 34 (MDM34, YGL219C, P53083); Phosphatidate cytidylyltransferase, mitochondrial (TAM41, YGR046W, P53230); Protein UPS1, mitochondrial (UPS1, YLR193C, Q05776); Lysophosphatidic acid:oleoyl-CoA acyltransferase 1 (LOA1, YPR139C, Q06508); Mitochondrial distribution and morphology protein 12 (MDM12, YOL009C, Q92328)

Metabolites
Coenzyme A; Glycerol 3-phosphate; Pyrophosphate; LPA(16:0/0:0); Cytidine triphosphate; Palmityl-CoA; Dihydroxyacetone phosphate; Cytidine monophosphate; NADPH; NADP; hexadec-2-enoyl-CoA; palmitoyl-CoA; hydron; water; phosphate; PA(16:0/16:1(9Z)); CL(10:0/16:0/16:1(11Z)/20:0); 1-MLCL(0:0/16:0/16:0/16:0); 2-MLCL(16:0/16:0/16:0/0:0); CDP-DG(10:0/16:0); CDP-DG(16:1(11Z)/20:0); PA(10:0/16:0); PGP(16:0/16:0); PG(16:0/16:0); Glycerone phosphate

Reactions of these enzymes among the pathway's metabolites
1. PA(10:0/16:0) + Hydrogen Ion + Cytidine triphosphate => Pyrophosphate + CDP-DG(10:0/16:0); enzyme: Phosphatidate cytidylyltransferase (CDS1), Phosphatidate cytidylyltransferase, mitochondrial (TAM41)
2. CDP-DG(10:0/16:0) + Glycerol 3-phosphate => PGP(16:0/16:0) + Hydrogen Ion + Cytidine monophosphate; enzyme: CDP-diacylglycerol--glycerol-3-phosphate 3-phosphatidyltransferase (PGS1)
3. PGP(16:0/16:0) + water => phosphate + PG(16:0/16:0); enzyme: Phosphatidylglycerophosphatase GEP4, mitochondrial (GEP4)
4. PG(16:0/16:0) + CDP-DG(16:1(11Z)/20:0) => Cytidine monophosphate + Hydrogen Ion + CL(10:0/16:0/16:1(11Z)/20:0); enzyme: Cardiolipin synthase (CRD1)
5. CL(10:0/16:0/16:1(11Z)/20:0) => 1-MLCL(0:0/16:0/16:0/16:0); enzyme: Cld1p (N1P9W4)
6. 2-MLCL(16:0/16:0/16:0/0:0) => CL(10:0/16:0/16:1(11Z)/20:0); enzyme: Taz1p (N1NWI7)

Pathway: Cardiolipin Biosynthesis CL(10:0/16:0/16:1(11Z)/20:0) (PW005186)